Organism: Oxalobacter formigenes OXCC13
Category: Metabolite Pathway / Metabolic
Propagated by homology from SMP0001065

## Reactions among these elements
1. PG(19:0cycw7/14:0) + PG(14:0/18:1(9Z)) => Glycerol + CL(14:0/18:1(9Z)/19:0cycw7/14:0); catalyst: cardiolipin synthase
2. LysoPA(14:0/0:0) + Oleoyl-CoA => Coenzyme A + PA(14:0/18:1(9Z)); catalyst: 1-Acyl-sn-glycerol-3-phosphate acyltransferase
3. PA(14:0/18:1(9Z)) + Hydrogen Ion + Cytidine triphosphate => Pyrophosphate + CDP-DG(14:0/18:1(9Z)); catalyst: Phosphatidate cytidylyltransferase
4. PS(14:0/18:1(9Z)) + Hydrogen Ion => PE(14:0/18:1(9Z)) + Carbon dioxide; catalyst: phosphatidylserine decarboxylase, Phosphatidylserine decarboxylase

## Proteins
Glycerol-3-phosphate dehydrogenase [NAD(P)+]; 1-acyl-sn-glycerol-3-phosphate acyltransferase; Phosphatidate cytidylyltransferase; Cardiolipin synthase; CDP-diacylglycerol--glycerol-3-phosphate 3-phosphatidyltransferase; Phosphatidylglycerophosphatase A; Cardiolipin synthase B; Pyruvate dehydrogenase

## Genes in the diagram
gpsA, OFBG_01138, OFBG_01292, cdsA, OFBG_01632, psd, pgsA, OFBG_01524, pgpA, clsB

## Metabolites
acyl-[acp] ; a holo-[acyl-carrier protein]; Carbon dioxide; CDP-DG(14:0/18:1(9Z)); CDP-DG(19:0cycw7/14:0); CL(14:0/18:1(9Z)/19:0cycw7/14:0); Coenzyme A; Cytidine monophosphate; Cytidine triphosphate; Dihydroxyacetone phosphate; Ethanolamine; Glycerol; Glycerol 3-phosphate; Hydrogen Ion; L-Serine; LysoPA(14:0/0:0); NADP; NADPH; Oleoyl-CoA; PA(14:0/18:1(9Z)); PE(14:0/18:1(9Z)); PG(14:0/18:1(9Z)); PG(19:0cycw7/14:0); PGP(19:0cycw7/14:0); Phosphate; Protein; PS(14:0/18:1(9Z)); Pyrophosphate; Tetradecanoyl-CoA ; Water

## Summary
Phospholipids are membrane components in E. coli. The major phospholipids of E. coli are phosphatidylethanolamine, phosphatidylglycerol, and cardiolipin. All phospholipids contain sn-glycerol-3-phosphate esterified with fatty acids at the sn-1 and sn-2 positions. The reaction starts from a glycerone phosphate (dihydroxyacetone phosphate) produced in glycolysis. The glycerone phosphate is transformed into an sn-glycerol 3-phosphate (glycerol 3 phosphate) by NADPH-driven glycerol-3-phosphate dehydrogenase. sn-Glycerol 3-phosphate is transformed to a 1-acyl-sn-glycerol 3-phosphate (lysophosphatidic acid). This can be achieved by an sn-glycerol-3-phosphate acyltransferase that interacts either with a long-chain acyl-CoA or with an acyl-[acp]. The 1-acyl-sn-glycerol 3-phosphate is transformed into a 1,2-diacyl-sn-glycerol 3-phosphate (phosphatidic acid) through a 1-acylglycerol-3-phosphate O-acyltransferase. This compound is then converted into a CPD-diacylglycerol through a CTP phosphatidate cytididyltransferase. CPD-diacylglycerol can be transformed either into an L-1-phosphatidylserine or an L-1-phosphatidylglycerol-phosphate through a phosphatidylserine synthase or a phosphatidylglycerophosphate synthase, respectively. The L-1-phosphatidylserine transforms into L-1-phosphatidylethanolamine through a phosphatidylserine decarboxylase. On the other hand, L-1-phosphatidylglycerol-phosphate gets transformed into an L-1-phosphatidyl-glycerol through a phosphatidylglycerophosphatase. These 2 products combine to produce a cardiolipin and an ethanolamine. The L-1 phosphatidyl-glycerol can also interact with cardiolipin synthase resulting in a glycerol and a cardiolipin.

Pathway: Phospholipid Biosynthesis CL(14:0/18:1(9Z)/19:0cycw7/14:0) (SMP0632000)